EMBL GEMs Lactobacillus brevis ATCC 367: Pyruvate metabolism
Organism: Lactobacillus brevis ATCC 367
10 reactions and 10 genes.
The model file names no subsystems; reactions are grouped by the subsystem or pathway that their identifiers have in BiGG, VMH, KEGG or MetaCyc, so a group may be only a fragment of its pathway.

reaction | equation | compartment | EC | gene rule | PMID
Acetate kinase | Acetate + ATP <-> Acetyl phosphate + ADP | cytosol | 2.7.2.15 | DQN51_RS04435 or WP_011668304.1 | -
Phosphotransacetylase | Acetyl-CoA + Phosphate <-> Acetyl phosphate + CoA | cytosol | 2.3.1.8 | WP_011667449.1 | -
Aldose reductase (acetol) | Acetol + H+ + NADPH -> (S)-Propane-1,2-diol + NADP+ | cytosol | - | WP_011668305.1 | -
Lactate racemase | L-Lactate <-> D-Lactate | cytosol | 5.1.2.1 | WP_011668534.1 | -
D-lactate dehydrogenase | D-Lactate + NAD+ <-> H+ + NADH + Pyruvate | cytosol | 1.1.1.28 | DQN51_RS01085 or WP_011668026.1 | -
Pyruvate Oxidase (2) | H+ + H2O + 1.5 O2 + Phosphate + Pyruvate -> Acetyl phosphate + CO2 + 2 Hydrogen peroxide | cytosol | - | WP_011667107.1 | -
D-Lactaldehyde NAD+ oxidoreductase (glutathione-formylating) | Reduced glutathione + D-Lactaldehyde + NAD+ <-> H+ + (R)-S-Lactoylglutathione + NADH | cytosol | - | - | -
Acetaldehyde dehydrogenase (acetylating) | Acetaldehyde + CoA + NAD+ <-> Acetyl-CoA + H+ + NADH | cytosol | 1.2.1.10 | WP_011666927.1 | -
Alcohol dehydrogenase  reverse rxn  acetaldehyde   ethanol | Acetaldehyde + H+ + NADH -> Ethanol + NAD+ | cytosol | 1.1.1.71 | WP_011667048.1 | -
Alcohol dehydrogenase (ethanol) | Ethanol + NAD+ <-> Acetaldehyde + H+ + NADH | cytosol | 1.1.1.71 | WP_011667048.1 | -

Genes: WP_011666927.1, DQN51_RS04435, WP_011668304.1, WP_011667048.1, WP_011668305.1, WP_011668534.1, DQN51_RS01085, WP_011668026.1, WP_011667107.1, WP_011667449.1